Methane metabolism in Escherichia coli KTE8
Subsystem of AGORA2 Escherichia coli KTE8, a genome-scale metabolic model of Escherichia coli KTE8, version 2.01. It holds 5 reactions and 6 genes.

- D-arabino-6-Phospho-hex-3-ulose <-> D-Fructose 6-phosphate in the cytosol. 6-phospho-3-hexuloisomerase (EC 5.3.1.27), encoded by WP_000339041.1 or (WP_001149592.1 or WCI_RS04840).
- alpha,beta-Dihydroxyethyl-ThDP + formaldehyde <-> glycerone + H+ + Thiamine diphosphate in the cytosol. alpha,beta-Dihydroxyethyl-TPP:formaldehyde glycolaldehydetransferase, encoded by WP_000006804.1.
- formaldehyde + D-xylulose 5-phosphate(2-) <-> glycerone + Glyceraldehyde 3-phosphate in the cytosol. D-Xylulose-5-phosphate:formaldehyde glycolaldehydetransferase, encoded by WP_000006804.1.
- hydroxymethylglutathione + NAD+ <-> S-formylglutathionate(1-) + H+ + NADH in the cytosol. formaldehyde dehydrogenase (EC 1.1.1, 1.1.1.284), encoded by WP_000842109.1 or WCI_RS21230.
- S-(hydroxymethyl)glutathione(1-) + NADP+ <-> S-formylglutathionate(1-) + H+ + NADPH in the cytosol. S-(hydroxymethyl)glutathione:NADP+ oxidoreductase (EC 1.1.1.284), encoded by WP_000842109.1 or WCI_RS21230.

Genes: WP_000339041.1, WP_001149592.1, WCI_RS04840, WP_000006804.1, WP_000842109.1, WCI_RS21230